AGORA2 Acinetobacter baumannii AB TG27343: Glutathione metabolism
Organism: Acinetobacter baumannii AB TG27343
7 reactions and 10 genes.

1. (5-Glutamyl)-peptide:amino-acid 5-glutamyltransferase, EC 2.3.2.2
   L-3-Cyanoalanine + L-glutamate + proton ⇌ gamma-Glutamyl-beta-cyanoalanine + Water  (cytosol)
   Genes: B785_RS0119055

2. (5-Glutamyl)-peptide:amino-acid 5-glutamyltransferase, EC 2.3.2.2
   L-3-Cyanoalanine + L-glutamate + 2 proton → gamma-Glutamyl-3-aminopropiononitrile + Carbon dioxide + Water  (cytosol)
   Genes: B785_RS0119055

3. Alanyl Aminopeptidase (Cys-Gly), EC 3.4.11.1, 3.4.11.2, 3.4.11.23, 3.4.13.-, 3.4.13.18
   L-cysteinylglycine + Water → L-cysteine + Glycine  (cytosol)
   Genes: (B785_RS0105300 or B785_RS0106190) or B785_RS0118555 or (B785_RS0113625 or B785_RS0106645) or B785_RS0102135

4. Gamma-Glutamylcysteine Synthetase, EC 6.3.2.2
   ATP + L-cysteine + L-glutamate → ADP + gamma-L-Glutamyl-L-cysteine + proton + hydrogenphosphate  (cytosol)
   Genes: B785_RS0111550

5. Glutathione Synthetase, EC 6.3.2.3
   ATP + gamma-L-Glutamyl-L-cysteine + Glycine → ADP + Reduced glutathione + proton + hydrogenphosphate  (cytosol)
   Genes: B785_RS0111725

6. Glutathione Peroxidase, EC 1.11.1.9
   2 Reduced glutathione + Hydrogen peroxide → Oxidized glutathione + 2 Water  (cytosol)
   Genes: B785_RS0104020

7. Gamma-glutamyltransferase, EC 2.3.2.2
   L-cysteinylglycine + L-glutamate → Reduced glutathione + Water  (cytosol)
   Genes: B785_RS0119055